Porphyrin and chlorophyll metabolism in an organism or community that the file does not name
Subsystem of 2014_09_19_dead (marichards/methanococcus), a genome-scale metabolic model of an organism or community that the file does not name. It holds 20 reactions and 13 genes.
The model file names no subsystems; reactions are grouped by the subsystem or pathway that their identifiers have in BiGG, VMH, KEGG or MetaCyc, so a group may be only a fragment of its pathway.

1. S-Adenosyl-L-methionine:uroporphyrin-III C-methyltransferase (rxn02056_c0), EC 4.99.1.4
   2 H + Siroheme <=> Sirohydrochlorin + Fe2  (cytosol)
   Genes: mmp0089

2. Protoporphyrin ferro-lyase (rxn00224_c0), EC 4.99.1.1
   Fe2 + Protoporphyrin => 2 H + Heme  (cytosol)

3. Fe(II):oxygen oxidoreductase (rxn00056_c0), EC 1.16.3.1
   4 H + 4 Fe2 + O2 => 2 H2O + 4 fe3  (cytosol)

4. S-Adenosyl-L-methionine:uroporphyrin-III C-methyltransferase (rxn02774_c0), EC 1.3.1.76, 2.1.1.107
   NAD + Precorrin_2 <=> H + NADH + Sirohydrochlorin  (cytosol)
   Genes: mmp0966 or mmp0089

5. Nicotinate-nucleotide:dimethylbenzimidazole (rxn02897_c0), EC 2.4.2.21
   Dimethylbenzimidazole + Nicotinate_ribonucleotide <=> H + Niacin + alpha-Ribazole_5'-phosphate  (cytosol)
   Genes: mmp0338

6. alpha-ribazole 5-phosphate phosphatase (rxn03150_c0), EC 3.1.3.73
   H2O + alpha-Ribazole_5'-phosphate => H + Phosphate + alpha-Ribazole  (cytosol)

7. Adenosylcobalamin 5'-phosphate synthase (rxn03538_c0), EC 2.7.8.26
   Adenosylcobinamide-GDP + alpha-Ribazole => GMP + Calomide  (cytosol)
   Genes: mmp0938

8. 5-Aminolevulinate hydro-lyase(adding 5-aminolevulinate and (rxn00029_c0), EC 4.2.1.24
   2 5-Aminolevulinate => H + 2 H2O + Porphobilinogen  (cytosol)
   Genes: mmp1258

9. Porphobilinogen ammonia-lyase (polymerizing) (rxn00060_c0), EC 2.5.1.61, 4.3.1.8
   H2O + 4 Porphobilinogen => 4 NH3 + Hydroxymethylbilane  (cytosol)
   Genes: mmp0872

10. Hydroxymethylbilane hydro-lyase(cyclizing) (rxn02264_c0), EC 4.2.1.75
   Hydroxymethylbilane <=> H2O + UroporphyrinogenIII  (cytosol)
   Genes: mmp0394

11. S-Adenosyl-L-methionine:uroporphyrin-III C-methyltransferase (rxn02287_c0), EC 2.1.1.107
   2 S-Adenosyl-L-methionine + UroporphyrinogenIII <=> 2 H + 2 S-Adenosyl-homocysteine + Precorrin_2  (cytosol)
   Genes: mmp0966

12. Uroporphyrinogen-III carboxy-lyase (rxn02288_c0), EC 4.1.1.37
   4 H + UroporphyrinogenIII => 4 CO2 + CoproporphyrinogenIII  (cytosol)
   Genes: mmp0830 and mmp1150

13. Coproporphyrinogen:oxygen oxidoreductase(decarboxylating) (rxn02303_c0), EC 1.3.3.3
   2 H + O2 + CoproporphyrinogenIII => 2 CO2 + 2 H2O + ProtoporphyrinogenIX  (cytosol)

14. Protoporphyrinogen-IX:oxygen oxidoreductase (rxn02304_c0), EC 1.3.3.4
   3 O2 + 2 ProtoporphyrinogenIX => 6 H2O + 2 Protoporphyrin  (cytosol)
   Genes: mmp0768

15. (S)-4-Amino-5-oxopentanoate 4,5-aminomutase (rxn01629_c0), EC 5.4.3.8
   5-Aminolevulinate <=> L-Glutamate1-semialdehyde  (cytosol)
   Genes: mmp0224

16. L-glutamate-semialdehyde: NADP+ (rxn06591_c0), EC 1.2.1.70
   H + NADPH + L-Glutamyl-tRNA-Glu <=> NADP + L-Glutamate1-semialdehyde + tRNA-Glu  (cytosol)
   Genes: mmp0088

17. L-Glutamate:tRNA(Glu) ligase (AMP-forming) (rxn06937_c0), EC 6.1.1.17, 6.1.1.24
   H + ATP + L-Glutamate + tRNA-Glu => PPi + AMP + L-Glutamyl-tRNA-Glu  (cytosol)
   Genes: mmp1011

18. ATP:cobinamide Cobeta-adenosyltransferase (rxn05029_c0), EC 2.5.1.17
   ATP + Cobinamide => 2 H + Triphosphate + Adenosyl_cobinamide  (cytosol)

19. Adenosyl cobinamide kinase (rxn03536_c0), EC 2.7.1.156
   ATP + Adenosyl_cobinamide => H + ADP + Adenosyl_cobinamide_phosphate  (cytosol)

20. Adenosyl cobinamide phosphate guanyltransferase (rxn03537_c0), EC 2.7.7.62
   H + GTP + Adenosyl_cobinamide_phosphate => PPi + Adenosylcobinamide-GDP  (cytosol)